Lreu_TMW1_112 (Lactobacillus_reuteri_MM41A_GEM): Butanoate metabolism
Organism: Limosilactobacillus reuteri
3 reactions and 1 gene.
The model file names no subsystems; reactions are grouped by the subsystem or pathway that their identifiers have in BiGG, VMH, KEGG or MetaCyc, so a group may be only a fragment of its pathway.

1. (R,R)-butanediol dehydrogenase (BTDD_RR), EC 1.1.1.4
   (R,R)-2,3-Butanediol + NAD+ <-> R Acetoin + H+ + NADH  (cytosol)
   Genes: HF82_RS07140
   MetaNetX MNXR96327

2. Acetoin dehydrogenase (ACTD), EC 1.1.1.303
   R Acetoin + NAD+ <-> Diacetyl + H+ + NADH  (cytosol)
   Genes: HF82_RS07140
   Rhea 22900, 22901; KEGG R02855; MetaNetX MNXR95419

3. HCO3 equilibration reaction (HCO3E), EC 4.2.1.1
   CO2 + H2O <-> H+ + Bicarbonate  (cytosol)
   Rhea 10748, 10749; KEGG R00132, R10092; MetaNetX MNXR100482